Path2Models BMID000000140409: Butirosin and neomycin biosynthesis
Organism: Shewanella oneidensis (strain MR-1)
2 reactions and 2 genes.
The model assigns no subsystems; reactions are grouped by the KEGG pathway of their KEGG reaction, so a group may be only a fragment of its pathway. Arrows are two-way because the pipeline did not curate directions.

- 2 H(+) + NADH(2-) + flavin mononucleotide <=> FMNH2 + NAD(+) in the intracellular. FMNH2:NAD+ oxidoreductase (EC 1.5.1.-, 1.5.1.29, 1.5.1.39, 1.5.1.41, 1.5.1.42), encoded by SO_0504. KEGG R05705.
- 2 H(+) + flavin mononucleotide + NADPH <=> FMNH2 + NADP(+) in the intracellular. FMNH2:NADP+ oxidoreductase (EC 1.5.1.-, 1.5.1.29, 1.5.1.38, 1.5.1.39), encoded by SO_0504 or MetaCyc_GK2N_5086_MONOMER. KEGG R05706.